One subsystem of SRR9220267.asm1 (Gibbons-Lab/2021_microbiome_course_data), a genome-scale metabolic model of an organism or community that the file does not name: 8 reactions and 8 genes.
The model file names no subsystems; reactions are grouped by the subsystem or pathway that their identifiers have in BiGG, VMH, KEGG or MetaCyc, so a group may be only a fragment of its pathway.

- Chorismate + Ammonium => Anthranilate + H2O + H+ + Pyruvate in the cytosol. Anthranilate synthase 2 (EC 4.1.3.27), encoded by k141_180_23 or k141_268_7 or (k141_180_23 and k141_268_7) or (k141_268_6 and k141_268_7).
- L-Glutamate + H+ + Prephenate <=> L-Arogenate + 2-Oxoglutarate in the cytosol. Prephenate transaminase, encoded by k141_86_19.
- L-Arogenate => CO2 + H2O + L-Phenylalanine in the cytosol. L-Arogenate hydro-lyase (EC 4.2.1.51, 4.2.1.91), encoded by k141_79_73.
- L-Phenylalanine <=> D-phenylalanine + 2 H+ in the cytosol. Phenylalanine racemase, no gene assigned.
- Pyrroloquinoline-quinone + Quinate <=> 3-Dehydroquinate + Reduced pyrroloquinoline-quinone in the cytosol. Quinate dehydrogenase  pyrroloquinoline quinone (EC 1.1.5.8, 1.1.99.25), encoded by k141_251_13.
- Nicotinamide adenine dinucleotide phosphate + Quinate <=> 3-Dehydroquinate + H+ + Nicotinamide adenine dinucleotide phosphate - reduced in the cytosol. Quinate dehydrogenase  NADP, encoded by k141_167_45.
- Pyrroloquinoline-quinone + Shikimate <=> 3-Dehydroshikimate + Reduced pyrroloquinoline-quinone in the cytosol. QSDH, encoded by k141_251_13.
- 3-Dehydroshikimate + H+ + Nicotinamide adenine dinucleotide - reduced => Nicotinamide adenine dinucleotide + Shikimate in the cytosol. SKDH_1, encoded by k141_253_4.

Genes: k141_180_23, k141_268_7, k141_268_6, k141_86_19, k141_79_73, k141_251_13, k141_167_45, k141_253_4

Subsystem: Phenylalanine, tyrosine and tryptophan biosynthesis